Tyrosine metabolism in an organism or community that the file does not name
Subsystem of Pseudomonas_E_yamanorum_MAG_02_testmultiplegenomes (TheMEMOLab/SalmonMicrobialGenomeAtlas_SMGA), a genome-scale metabolic model of an organism or community that the file does not name. It holds 6 reactions and 7 genes.
The model file names no subsystems; reactions are grouped by the subsystem or pathway that their identifiers have in BiGG, VMH, KEGG or MetaCyc, so a group may be only a fragment of its pathway.

1. 4 fumarylacetoacetate fumarylhydrolase (R_rxn00993), EC 3.7.1.2
   H+ + Acetoacetate + Fumarate <=> H2O + 4 Fumarylacetoacetate  (cytosol)
   Genes: Pseudomonas_E_yamanorum_MAG_02__testmultiplegenomes.RAST.CDS.828 or Pseudomonas_E_yamanorum_MAG_02__testmultiplegenomes.RAST.CDS.3221

2. 3 4 Dihydroxyphenylacetate oxygen 2 3 oxidoreductase decyclizing (R_rxn02366), EC 1.13.11.15
   O2 + 3-4-Dihydroxyphenylacetate => H+ + 2-Hydroxy-5-carboxymethylmuconate-Semialdehyde  (cytosol)
   Genes: Pseudomonas_E_yamanorum_MAG_02__testmultiplegenomes.RAST.CDS.4612

3. 5 carboxymethyl 2 hydroxymuconic semialdehyde NAD plus oxidoreductase (R_rxn03055), EC 1.1.1.312, 1.2.1.45, 1.2.1.60
   H2O + NAD+ + 2-Hydroxy-5-carboxymethylmuconate-Semialdehyde => 2 H+ + NADH + 5cm2hmu  (cytosol)
   Genes: Pseudomonas_E_yamanorum_MAG_02__testmultiplegenomes.RAST.CDS.4611

4. 5 Carboxymethyl 2 hydroxymuconate delta2 delta4 2 oxo delta3 isomerase (R_rxn03040), EC 5.3.3.10
   5cm2hmu <=> 5c2o3ed  (cytosol)
   Genes: Pseudomonas_E_yamanorum_MAG_02__testmultiplegenomes.RAST.CDS.4613

5. 5 oxopent 3 ene 1 2 5 tricarboxylate carboxy lyase (R_rxn03041), EC 4.1.1.68
   H+ + 5c2o3ed => CO2 + 2-Hydroxyhepta-2-4-dienedioate  (cytosol)
   Genes: Pseudomonas_E_yamanorum_MAG_02__testmultiplegenomes.RAST.CDS.675 or Pseudomonas_E_yamanorum_MAG_02__testmultiplegenomes.RAST.CDS.676

6. R04134 (R_rxn02885), EC 5.3.2.M1, 5.3.3.-
   2-Hydroxyhepta-2-4-dienedioate => 2-Oxohept-3-ene-1,7-dioate  (cytosol)
   Genes: Pseudomonas_E_yamanorum_MAG_02__testmultiplegenomes.RAST.CDS.675